One subsystem of NT5052 (franciscozorrilla/melanie_screen_GEMs), a genome-scale metabolic model of an organism or community that the file does not name: 14 reactions and 11 genes.
The model file names no subsystems; reactions are grouped by the subsystem or pathway that their identifiers have in BiGG, VMH, KEGG or MetaCyc, so a group may be only a fragment of its pathway.

1. Acetolactate synthase, EC 2.2.1.6
   H+ + 2 Pyruvate => (S)-2-Acetolactate + CO2  (cytosol)
   Genes: NZ_JADNLF010000003_1_180 or NZ_JADNLF010000010_1_15 or NZ_JADNLF010000010_1_16 or (NZ_JADNLF010000003_1_180 and NZ_JADNLF010000010_1_15) or (NZ_JADNLF010000010_1_15 and NZ_JADNLF010000010_1_16)

2. Dihydroxy-acid dehydratase (2,3-dihydroxy-3-methylbutanoate), EC 4.2.1.9
   (R)-2,3-Dihydroxy-3-methylbutanoate => 3-Methyl-2-oxobutanoate + H2O  (cytosol)
   Genes: NZ_JADNLF010000010_1_14

3. 2-isopropylmalate synthase, EC 2.3.3.13
   3-Methyl-2-oxobutanoate + Acetyl-CoA + H2O => 3-Carboxy-3-hydroxy-4-methylpentanoate + CoA + H+  (cytosol)
   Genes: NZ_JADNLF010000006_1_2 or NZ_JADNLF010000006_1_5

4. 2-isopropylmalate hydratase, EC 4.2.1.33
   2-Isopropylmaleate + H2O <=> 3-Carboxy-3-hydroxy-4-methylpentanoate  (cytosol)
   Genes: NZ_JADNLF010000006_1_3 or (NZ_JADNLF010000006_1_3 and NZ_JADNLF010000006_1_4)

5. Valine transaminase, EC 2.6.1.6
   2-Oxoglutarate + L-Valine <=> 3-Methyl-2-oxobutanoate + L-Glutamate  (cytosol)
   Genes: NZ_JADNLF010000002_1_62

6. Isoleucine transaminase, EC 2.6.1.42
   2-Oxoglutarate + L-Isoleucine <=> (S)-3-Methyl-2-oxopentanoate + L-Glutamate  (cytosol)
   Genes: NZ_JADNLF010000002_1_62

7. Leucine transaminase, EC 2.6.1.67
   2-Oxoglutarate + L-Leucine <=> 4-Methyl-2-oxopentanoate + L-Glutamate  (cytosol)
   Genes: NZ_JADNLF010000002_1_62

8. 3-isopropylmalate dehydrogenase, EC 1.1.1.85
   3-Carboxy-2-hydroxy-4-methylpentanoate + NAD+ => 3-Carboxy-4-methyl-2-oxopentanoate + H+ + NADH  (cytosol)
   Genes: NZ_JADNLF010000006_1_6

9. 2-Oxo-4-methyl-3-carboxypentanoate decarboxylation, EC 1.1.1.85
   3-Carboxy-4-methyl-2-oxopentanoate + H+ => 4-Methyl-2-oxopentanoate + CO2  (cytosol)
   Genes: NZ_JADNLF010000006_1_6 (can also be spontaneous)

10. 3-isopropylmalate dehydratase, EC 4.2.1.33
   3-Carboxy-2-hydroxy-4-methylpentanoate <=> 2-Isopropylmaleate + H2O  (cytosol)
   Genes: NZ_JADNLF010000006_1_3 or (NZ_JADNLF010000006_1_3 and NZ_JADNLF010000006_1_4)

11. L-threonine deaminase, EC 4.3.1.19
   L-Threonine => 2-Oxobutanoate + Ammonium  (cytosol)
   Genes: NZ_JADNLF010000006_1_221

12. 2-aceto-2-hydroxybutanoate synthase, EC 2.2.1.6
   2-Oxobutanoate + H+ + Pyruvate => (S)-2-Aceto-2-hydroxybutanoate + CO2  (cytosol)
   Genes: NZ_JADNLF010000003_1_180 or NZ_JADNLF010000010_1_15 or NZ_JADNLF010000010_1_16 or (NZ_JADNLF010000003_1_180 and NZ_JADNLF010000010_1_15) or (NZ_JADNLF010000010_1_15 and NZ_JADNLF010000010_1_16)

13. Ketol-acid reductoisomerase (2-Acetolactate), EC 1.1.1.86
   (S)-2-Aceto-2-hydroxybutanoate + H+ + NADPH <=> (R)-2,3-Dihydroxy-3-methylpentanoate + NADP+  (cytosol)

14. Dihydroxy-acid dehydratase (2,3-dihydroxy-3-methylpentanoate), EC 4.2.1.9
   (R)-2,3-Dihydroxy-3-methylpentanoate => (S)-3-Methyl-2-oxopentanoate + H2O  (cytosol)
   Genes: NZ_JADNLF010000010_1_14

Genes: NZ_JADNLF010000003_1_180, NZ_JADNLF010000010_1_15, NZ_JADNLF010000010_1_16, NZ_JADNLF010000010_1_14, NZ_JADNLF010000002_1_62, NZ_JADNLF010000006_1_6, NZ_JADNLF010000006_1_3, NZ_JADNLF010000006_1_4, NZ_JADNLF010000006_1_2, NZ_JADNLF010000006_1_5, NZ_JADNLF010000006_1_221

Subsystem: Valine, leucine, and isoleucine metabolism